Transport reactions in Homo sapiens (part 13 of 21)
Subsystem of blankName (saracardoso/Metabolic_Models), a genome-scale metabolic model of Homo sapiens. It holds 4034 reactions and 586 genes.

2378. MAR07793
   H+ [cytosol] ⇌ H+ [Golgi apparatus]

2379. MAR08084
   cGMP [cytosol] → cGMP [Golgi apparatus] Closed in the default model.

2380. MAR08086
   cAMP [cytosol] → cAMP [Golgi apparatus] Closed in the default model.

2381. MAR08153
   gal-glcnac-gal-globoside [cytosol] → gal-glcnac-gal-globoside [Golgi apparatus] Closed in the default model.

2382. MAR08157
   sialyl(1,3)-sialyl(2,6)-galactosylgloboside [cytosol] → sialyl(1,3)-sialyl(2,6)-galactosylgloboside [Golgi apparatus] Closed in the default model.

2383. MAR08160
   sialyl(2,3)-sialyl(2,6)-galactosylgloboside [cytosol] → sialyl(2,3)-sialyl(2,6)-galactosylgloboside [Golgi apparatus] Closed in the default model.

2384. MAR08163
   disialylgalactosylgloboside [cytosol] ⇌ disialylgalactosylgloboside [Golgi apparatus]

2385. MAR08195
   beta-GalNAc-globoside [cytosol] → beta-GalNAc-globoside [Golgi apparatus] Closed in the default model.

2386. MAR08199
   alpha-GalNAc-globoside [cytosol] → alpha-GalNAc-globoside [Golgi apparatus] Closed in the default model.

2387. MAR08205
   D-galactosyl-N-acylsphingosine [cytosol] ⇌ D-galactosyl-N-acylsphingosine [Golgi apparatus]

2388. MAR08207
   sulfatide galactocerebroside [cytosol] ⇌ sulfatide galactocerebroside [Golgi apparatus]

2389. MAR08213
   digalactosylceramidesulfate [cytosol] → digalactosylceramidesulfate [Golgi apparatus] Closed in the default model.

2390. MAR08215
   digalactosylceramide [cytosol] → digalactosylceramide [Golgi apparatus] Closed in the default model.

2391. MAR08222
   fucosyl-galactosylgloboside [cytosol] → fucosyl-galactosylgloboside [Golgi apparatus] Closed in the default model.

2392. MAR08230
   9-O-acetylated-GD3 [cytosol] → 9-O-acetylated-GD3 [Golgi apparatus] Closed in the default model.

2393. MAR08232
   9-O-acetylated-GT3 [cytosol] → 9-O-acetylated-GT3 [Golgi apparatus] Closed in the default model.

2394. MAR08241
   SM pool [cytosol] ⇌ SM pool [Golgi apparatus]

2395. Vesicle Transport of Sphingomyelin from Golgi to Extracellular
   SM pool [Golgi apparatus] → SM pool [extracellular]

2396. Endocytosis of Sphingomyelin
   ATP [lysosome] + H2O [lysosome] + SM pool [extracellular] → ADP [lysosome] + H+ [lysosome] + Pi [lysosome] + SM pool [lysosome] Closed in the default model.

2397. MAR08252
   galgalgalthcrm heparan sulfate [cytosol] → galgalgalthcrm heparan sulfate [Golgi apparatus] Closed in the default model.

2398. MAR08265
   fucacgalfucgalacglcgalgluside heparan sulfate [cytosol] → fucacgalfucgalacglcgalgluside heparan sulfate [Golgi apparatus] Closed in the default model.

2399. MAR08269
   fucgalfucgalacglcgalgluside heparan sulfate [cytosol] → fucgalfucgalacglcgalgluside heparan sulfate [Golgi apparatus] Closed in the default model.

2400. MAR08272
   glycolipid [cytosol] → glycolipid [Golgi apparatus] Closed in the default model.

2401. MAR08282
   galfuc12gal14acglcgalgluside heparan sulfate [cytosol] → galfuc12gal14acglcgalgluside heparan sulfate [Golgi apparatus] Closed in the default model.

2402. MAR08289
   type III A glycolipid [cytosol] → type III A glycolipid [Golgi apparatus] Closed in the default model.

2403. MAR08296
   type IIIAb [cytosol] → type IIIAb [Golgi apparatus] Closed in the default model.

2404. MAR08299
   galfucgalacglcgal14acglcgalgluside heparan sulfate [cytosol] → galfucgalacglcgal14acglcgalgluside heparan sulfate [Golgi apparatus] Closed in the default model.

2405. Blood Group Intracellular Transport, EC 3.2.1.23
   galfucgalacglcgal14acglcgalgluside heparan sulfate [Golgi apparatus] → G00083 [cytosol] Closed in the default model.

2406. MAR09646
   G00083 [cytosol] → G00083 [extracellular] Closed in the default model.

2407. MAR08303
   galgalfucfucgalacglcgalacglcgal14acglcgalgluside heparan sulfate [cytosol] ⇌ galgalfucfucgalacglcgalacglcgal14acglcgalgluside heparan sulfate [Golgi apparatus]

2408. MAR08310
   fucfucfucgalacglc13galacglcgal14acglcgalgluside heparan sulfate [cytosol] ⇌ fucfucfucgalacglc13galacglcgal14acglcgalgluside heparan sulfate [Golgi apparatus]

2409. MAR08312
   fucfuc132galacglcgal14acglcgalgluside heparan sulfate [cytosol] → fucfuc132galacglcgal14acglcgalgluside heparan sulfate [Golgi apparatus] Closed in the default model.

2410. MAR08314
   fucfucfucgalacglcgal14acglcgalgluside heparan sulfate [cytosol] → fucfucfucgalacglcgal14acglcgalgluside heparan sulfate [Golgi apparatus] Closed in the default model.

2411. MAR08320
   IV3Neu5Ac,III4Fuc-Lc4Cer [cytosol] → IV3Neu5Ac,III4Fuc-Lc4Cer [Golgi apparatus] Closed in the default model.

2412. MAR08323
   lacto-N-fucopentaosyl-III-ceramide [cytosol] → lacto-N-fucopentaosyl-III-ceramide [Golgi apparatus] Closed in the default model.

2413. MAR08328
   3,8-LD1 [cytosol] → 3,8-LD1 [Golgi apparatus] Closed in the default model.

2414. MAR08335
   III3Fuc-nLc6Cer [cytosol] → III3Fuc-nLc6Cer [Golgi apparatus] Closed in the default model.

2415. MAR08338
   VI3NeuAc-nLc6Cer [cytosol] → VI3NeuAc-nLc6Cer [Golgi apparatus] Closed in the default model.

2416. MAR08793
   PAP [Golgi apparatus] → PAP [cytosol]

2417. MAR08834
   Pi [Golgi apparatus] → Pi [cytosol]

2418. MAR08874
   IV3NeuAc,III3Fuc-nLc4Cer [cytosol] → IV3NeuAc,III3Fuc-nLc4Cer [Golgi apparatus] Closed in the default model.

2419. MAR08880
   GD1beta [cytosol] → GD1beta [Golgi apparatus] Closed in the default model.

2420. MAR08882
   GD1c [cytosol] ⇌ GD1c [Golgi apparatus]

2421. MAR08895
   GP1calpha [cytosol] ⇌ GP1calpha [Golgi apparatus]

2422. MAR08897
   GP1c [cytosol] → GP1c [Golgi apparatus] Closed in the default model.

2423. MAR08900
   GQ1balpha [cytosol] ⇌ GQ1balpha [Golgi apparatus]

2424. MAR08902
   GQ1b [cytosol] → GQ1b [Golgi apparatus] Closed in the default model.

2425. MAR08904
   GT1a [cytosol] → GT1a [Golgi apparatus] Closed in the default model.

2426. MAR08920
   mannose [Golgi apparatus] → mannose [cytosol]

2427. MAR09665
   AMP [Golgi apparatus] → AMP [cytosol] Closed in the default model.

2428. MAR09666
   phosphatidate-LD-PC pool [Golgi apparatus] → phosphatidate-LD-PC pool [cytosol] Closed in the default model.

2429. phosphatidate-LD-PC pool transport(Cytosol to Mitochondria)
   phosphatidate-LD-PC pool [cytosol] → phosphatidate-LD-PC pool [mitochondria] Closed in the default model.

2430. MAR09667
   n5m2masn [Golgi apparatus] → n5m2masn [cytosol] Closed in the default model.

2431. MAR09648
   n5m2masn [cytosol] → n5m2masn [extracellular] Closed in the default model.

2432. MAR09668
   glcnac-alpha-1,4-core 2 [Golgi apparatus] → glcnac-alpha-1,4-core 2 [cytosol] Closed in the default model.

2433. MAR09655
   glcnac-alpha-1,4-core 2 [cytosol] → glcnac-alpha-1,4-core 2 [extracellular] Closed in the default model.

2434. MAR09669
   core 5 [Golgi apparatus] → core 5 [cytosol] Closed in the default model.

2435. MAR09660
   core 5 [cytosol] → core 5 [extracellular] Closed in the default model.

2436. MAR09670
   core 7 [Golgi apparatus] → core 7 [cytosol] Closed in the default model.

2437. MAR09661
   core 7 [cytosol] → core 7 [extracellular] Closed in the default model.

2438. MAR09671
   core 8 [Golgi apparatus] → core 8 [cytosol] Closed in the default model.

2439. MAR09662
   core 8 [cytosol] → core 8 [extracellular] Closed in the default model.

2440. MAR07182
   G00032 [Golgi apparatus] → G00032 [extracellular]

2441. MAR07330
   G00022 [Golgi apparatus] → G00022 [extracellular] Closed in the default model.

2442. MAR07307
   (alpha-D-mannosyl)8-beta-D-mannosyl-diacetylchitobiosyl-L-asparagine (protein) [endoplasmic reticulum] → (alpha-D-mannosyl)8-beta-D-mannosyl-diacetylchitobiosyl-L-asparagine (protein) [Golgi apparatus] Closed in the default model.

2443. MAR01809
   5beta-cholestan-3alpha,7alpha,12alpha-triol [cytosol] → 5beta-cholestan-3alpha,7alpha,12alpha-triol [endoplasmic reticulum] Closed in the default model.

2444. MAR00730
   ceramide pool [cytosol] ⇌ ceramide pool [endoplasmic reticulum]
   Genes: VAPA or CERT1 or VAPB or CSNK1G2 or PPM1L or PRKD1
   Evidence: PMID 10856719

2445. MAR00768
   glucosylceramide pool [cytosol] → glucosylceramide pool [endoplasmic reticulum]
   Genes: CERT1
   Evidence: PMID 10856719

2446. MAR00771
   SM pool [cytosol] → SM pool [endoplasmic reticulum] Closed in the default model.

2447. MAR00966
   5(S)-HETE [cytosol] → 5(S)-HETE [endoplasmic reticulum] Closed in the default model.

2448. MAR01143
   5-oxo-6-trans-LTB4 [cytosol] ⇌ 5-oxo-6-trans-LTB4 [endoplasmic reticulum]

2449. MAR01189
   5-oxo-(6E)-12-epi-LTB4 [cytosol] ⇌ 5-oxo-(6E)-12-epi-LTB4 [endoplasmic reticulum]

2450. MAR01240
   10,11-dihydro-20-trihydroxy-LTB4 [endoplasmic reticulum] → 10,11-dihydro-20-trihydroxy-LTB4 [cytosol] Closed in the default model.

2451. MAR01252
   20-CoA-20-oxo-LTB4 [cytosol] → 20-CoA-20-oxo-LTB4 [endoplasmic reticulum] Closed in the default model.

2452. MAR01269
   10,11-dihydro-LTB4-CoA [cytosol] → 10,11-dihydro-LTB4-CoA [endoplasmic reticulum] Closed in the default model.

2453. MAR01392, EC 1.14.99.1
   2 H+ [cytosol] + prostaglandin G1 [cytosol] → H2O [endoplasmic reticulum] + prostaglandin H1 [cytosol]
   Genes: PTGS2 or PTGS1 Closed in the default model.

2454. MAR01937
   pregnenolone [cytosol] → pregnenolone [endoplasmic reticulum] Closed in the default model.

2455. MAR01998
   cortisol [cytosol] ⇌ cortisol [endoplasmic reticulum]

2456. MAR02039
   estrone [cytosol] ⇌ estrone [endoplasmic reticulum]

2457. MAR02066
   estrone-2,3-quinone [cytosol] → estrone-2,3-quinone [endoplasmic reticulum] Closed in the default model.

2458. MAR02081
   estrone-3,4-quinone [cytosol] → estrone-3,4-quinone [endoplasmic reticulum] Closed in the default model.

2459. MAR02092
   17beta-estradiol-3,4-quinone [cytosol] → 17beta-estradiol-3,4-quinone [endoplasmic reticulum] Closed in the default model.

2460. MAR02103
   17beta-estradiol-2,3-quinone [cytosol] → 17beta-estradiol-2,3-quinone [endoplasmic reticulum] Closed in the default model.

2461. MAR02554
   leukotriene B5 [cytosol] ⇌ leukotriene B5 [endoplasmic reticulum]

2462. MAR03953
   6-phospho-D-gluconate [cytosol] ⇌ 6-phospho-D-gluconate [endoplasmic reticulum]

2463. MAR04846
   AMP [cytosol] + ATP [endoplasmic reticulum] ⇌ AMP [endoplasmic reticulum] + ATP [cytosol]
   Evidence: PMID 14598172, 18406340, 9759482

2464. MAR04856
   glucose-6-phosphate [cytosol] → glucose-6-phosphate [endoplasmic reticulum]
   Genes: GPI or SLC37A4
   Evidence: PMID 11879177, 12062448 Closed in the default model.

2465. MAR04876
   ribose-5-phosphate [cytosol] ⇌ ribose-5-phosphate [endoplasmic reticulum]

2466. MAR04877
   ribulose-5-phosphate [cytosol] → ribulose-5-phosphate [endoplasmic reticulum]
   Evidence: PMID 16756494 Closed in the default model.

2467. MAR04878
   UDP-glucose [cytosol] → UDP-glucose [endoplasmic reticulum]
   Evidence: PMID 7050120 Closed in the default model.

2468. MAR04883
   H2O [cytosol] ⇌ H2O [endoplasmic reticulum]
   Evidence: PMID 3888072, 4684694

2469. MAR04894
   O2 [cytosol] ⇌ O2 [endoplasmic reticulum]

2470. MAR04906
   ADP [endoplasmic reticulum] + ATP [cytosol] → ADP [cytosol] + ATP [endoplasmic reticulum]
   Genes: NME1-NME2 or NME3 or NME4 or NME5 or NME7 or AK9 or NME6 or NME1 or NME2
   Evidence: PMID 1459, 18406340, 8132483, 14598172

2471. MAR04913
   CoA [cytosol] → CoA [endoplasmic reticulum]
   Evidence: PMID 14598172 Closed in the default model.

2472. MAR04917
   CO2 [cytosol] ⇌ CO2 [endoplasmic reticulum]
   Evidence: PMID 3888072, 911815

2473. MAR04941
   CMP [cytosol] ⇌ CMP [endoplasmic reticulum]
   Evidence: PMID 7325681

2474. MAR05012
   N-acetyl-D-mannosamine [endoplasmic reticulum] → N-acetyl-D-mannosamine [extracellular] Closed in the default model.

2475. MAR05205
   apoA1 [cytosol] → apoA1 [endoplasmic reticulum]
   Evidence: PMID 12006608 Closed in the default model.

2476. MAR05245
   VLDL [endoplasmic reticulum] → VLDL [extracellular] Closed in the default model.

2477. MAR00006, EC 3.1.1.34, 3.1.1.23
   VLDL → 10385 TAG-VLDL pool + VLDL remnant  (extracellular)
   Genes: MGLL or ABHD12 or SDC1 or HSPG2 or ABHD6 or LPL or GPIHBP1 Closed in the default model.

2478. MAR00007, EC 3.1.1.34
   H2O + TAG-VLDL pool → 1,2-diacylglycerol-VLDL pool + fatty acid-VLDL pool  (extracellular)
   Genes: LPL Closed in the default model.

2479. MAR00008, EC 3.1.1.34
   1,2-diacylglycerol-VLDL pool + H2O → 1-acylglycerol-VLDL pool + fatty acid-VLDL pool  (extracellular)
   Genes: LPL Closed in the default model.

2480. MAR00009
   1-acylglycerol-VLDL pool [extracellular] → 1-acylglycerol-VLDL pool [cytosol] Closed in the default model.

2481. Triacylglycerol Transport, EC 3.1.6.2
   TAG-VLDL pool [extracellular] → TAG-VLDL pool [cytosol] Closed in the default model.

2482. Export of Triglyceride
   TAG-VLDL pool [cytosol] → TAG-VLDL pool [extracellular] Closed in the default model.

2483. TAG-VLDL pool transport (Cytosol to Endoplasmic reticulum)
   TAG-VLDL pool [cytosol] → TAG-VLDL pool [endoplasmic reticulum] Closed in the default model.

2484. MAR05241
   VLDL remnant [extracellular] → VLDL remnant [lysosome]
   Genes: LDLR

2485. MAR05342
   H+ [cytosol] + Pi [cytosol] ⇌ H+ [endoplasmic reticulum] + Pi [endoplasmic reticulum]
   Genes: SLC17A7 or SLC17A3
   Evidence: PMID 8691743

2486. MAR05347
   PPi [cytosol] ⇌ PPi [endoplasmic reticulum]
   Evidence: PMID 3031070, 6253473

2487. MAR05354
   CDP-choline [cytosol] → CDP-choline [endoplasmic reticulum] Closed in the default model.

2488. MAR06386
   glucose-6-phosphate [cytosol] + Pi [endoplasmic reticulum] → glucose-6-phosphate [endoplasmic reticulum] + Pi [cytosol]
   Genes: SLC37A4
   Evidence: PMID 12811562

2489. MAR06387
   Na+ [cytosol] + Pi [cytosol] → Na+ [endoplasmic reticulum] + Pi [endoplasmic reticulum]
   Evidence: PMID 17466261 Closed in the default model.

2490. MAR06388
   Pi [endoplasmic reticulum] + PPi [cytosol] → Pi [cytosol] + PPi [endoplasmic reticulum]
   Evidence: PMID 8691743 Closed in the default model.

2491. MAR06425
   alpha-tocotrienol [cytosol] → alpha-tocotrienol [endoplasmic reticulum] Closed in the default model.

2492. MAR06430
   13-carboxy-alpha-tocotrienol [endoplasmic reticulum] → 13-carboxy-alpha-tocotrienol [cytosol] Closed in the default model.

2493. MAR06431
   13-carboxy-alpha-tocotrienol [cytosol] → 13-carboxy-alpha-tocotrienol [mitochondria]

2494. MAR06445
   13-carboxy-gamma-tocotrienol [endoplasmic reticulum] → 13-carboxy-gamma-tocotrienol [cytosol] Closed in the default model.

2495. MAR06446
   13-carboxy-gamma-tocotrienol [cytosol] → 13-carboxy-gamma-tocotrienol [mitochondria] Closed in the default model.

2496. MAR06463
   gamma-tocopherol [cytosol] → gamma-tocopherol [endoplasmic reticulum] Closed in the default model.

2497. MAR06468
   13-carboxy-gamma-tocopherol [cytosol] → 13-carboxy-gamma-tocopherol [endoplasmic reticulum] Closed in the default model.

2498. MAR06475
   alpha-tocopherol [cytosol] → alpha-tocopherol [endoplasmic reticulum] Closed in the default model.

2499. MAR06480
   13-carboxy-alpha-tocopherol [endoplasmic reticulum] → 13-carboxy-alpha-tocopherol [cytosol] Closed in the default model.

2500. MAR06481
   13-carboxy-alpha-tocopherol [cytosol] → 13-carboxy-alpha-tocopherol [mitochondria]

2501. MAR07257
   dolichyl-phosphate [endoplasmic reticulum] → dolichyl-phosphate [cytosol]

2502. MAR07262
   dolichol [cytosol] → dolichol [endoplasmic reticulum] Closed in the default model.

2503. MAR07272
   dolichyl-phosphate-D-mannose [cytosol] → dolichyl-phosphate-D-mannose [endoplasmic reticulum]

2504. MAR07273
   G00006 [cytosol] → G00006 [endoplasmic reticulum]

2505. MAR07766
   SAM [cytosol] → SAM [endoplasmic reticulum] Closed in the default model.

2506. MAR07768
   SAH [cytosol] → SAH [endoplasmic reticulum] Closed in the default model.

2507. MAR07772
   NAD+ [endoplasmic reticulum] → NAD+ [cytosol] Closed in the default model.

2508. MAR07776
   NADH [cytosol] → NADH [endoplasmic reticulum] Closed in the default model.

2509. MAR07778
   NADP+ [endoplasmic reticulum] → NADP+ [cytosol] Closed in the default model.

2510. MAR07780
   NADPH [cytosol] → NADPH [endoplasmic reticulum] Closed in the default model.

2511. MAR07789
   FADH2 [cytosol] → FADH2 [endoplasmic reticulum]

2512. MAR07791
   FAD [endoplasmic reticulum] → FAD [cytosol]

2513. MAR07929
   11-deoxycortisol [cytosol] → 11-deoxycortisol [endoplasmic reticulum] Closed in the default model.

2514. MAR07933
   11-deoxycorticosterone [cytosol] → 11-deoxycorticosterone [endoplasmic reticulum] Closed in the default model.

2515. MAR07947
   pregnenolone sulfate [cytosol] → pregnenolone sulfate [endoplasmic reticulum] Closed in the default model.

2516. MAR07953
   dehydroepiandrosterone [cytosol] ⇌ dehydroepiandrosterone [endoplasmic reticulum]

2517. MAR07956
   testosterone [cytosol] ⇌ testosterone [endoplasmic reticulum]

2518. MAR07960
   6beta-hydroxytestosterone [cytosol] → 6beta-hydroxytestosterone [endoplasmic reticulum] Closed in the default model.

2519. MAR07963
   estrone-glucuronide [cytosol] → estrone-glucuronide [endoplasmic reticulum] Closed in the default model.

2520. MAR07966
   androsterone-glucuronide [cytosol] ⇌ androsterone-glucuronide [endoplasmic reticulum]

2521. MAR07969
   estradiol-17beta [cytosol] ⇌ estradiol-17beta [endoplasmic reticulum]

2522. MAR07981
   etiocholan-3alpha-ol-17-one 3-glucuronide [cytosol] ⇌ etiocholan-3alpha-ol-17-one 3-glucuronide [endoplasmic reticulum]

2523. MAR07983
   estriol [cytosol] ⇌ estriol [endoplasmic reticulum]

2524. MAR07985
   16-glucuronide-estriol [cytosol] → 16-glucuronide-estriol [endoplasmic reticulum] Closed in the default model.

2525. MAR07988
   5-alpha-dihydrotestosterone [cytosol] ⇌ 5-alpha-dihydrotestosterone [endoplasmic reticulum]

2526. MAR07989
   5alpha-dihydrotestosterone-glucuronide [cytosol] → 5alpha-dihydrotestosterone-glucuronide [endoplasmic reticulum] Closed in the default model.

2527. MAR08030
   N6,N6,N6-trimethyl-L-lysine [endoplasmic reticulum] → N6,N6,N6-trimethyl-L-lysine [cytosol]

2528. Transport of N6, N6, N6-Trimethyl-L-Lysine, Diffusion
   N6,N6,N6-trimethyl-L-lysine [cytosol] ⇌ N6,N6,N6-trimethyl-L-lysine [extracellular]

2529. MAR08058
   ebastine [cytosol] → ebastine [endoplasmic reticulum] Closed in the default model.

2530. MAR08060
   hydroxylated-ebastine [cytosol] → hydroxylated-ebastine [endoplasmic reticulum] Closed in the default model.

2531. MAR08234
   sphingosine-1-phosphate [cytosol] → sphingosine-1-phosphate [endoplasmic reticulum] Closed in the default model.

2532. MAR08236
   sphingosine [cytosol] → sphingosine [endoplasmic reticulum] Closed in the default model.

2533. MAR08239
   sphinganine-1-phosphate [cytosol] → sphinganine-1-phosphate [endoplasmic reticulum] Closed in the default model.

2534. MAR08347
   L-gulono-1,4-lactone [cytosol] → L-gulono-1,4-lactone [endoplasmic reticulum] Closed in the default model.

2535. MAR08350
   D-glucurono-6,3-lactone [cytosol] → D-glucurono-6,3-lactone [endoplasmic reticulum] Closed in the default model.

2536. MAR08351
   L-gulonate [endoplasmic reticulum] → L-gulonate [cytosol]

2537. MAR08358
   acetaldehyde [cytosol] ⇌ acetaldehyde [endoplasmic reticulum]

2538. MAR08382
   glucosaminyl-acylphosphatidylinositol [cytosol] → glucosaminyl-acylphosphatidylinositol [endoplasmic reticulum]

2539. MAR08594
   androsterone [cytosol] ⇌ androsterone [endoplasmic reticulum]

2540. MAR08715
   retinoyl-glucuronide [endoplasmic reticulum] → retinoyl-glucuronide [cytosol]

2541. MAR08714
   retinoyl-glucuronide [cytosol] → retinoyl-glucuronide [extracellular]

2542. MAR08716
   13-cis-retinoate [cytosol] → 13-cis-retinoate [endoplasmic reticulum]

2543. MAR08719
   13-cis-retinoyl-glucuronide [endoplasmic reticulum] → 13-cis-retinoyl-glucuronide [cytosol] Closed in the default model.

2544. MAR08718
   13-cis-retinoyl-glucuronide [cytosol] → 13-cis-retinoyl-glucuronide [extracellular]

2545. MAR08851
   testosterone glucuronide [cytosol] → testosterone glucuronide [endoplasmic reticulum] Closed in the default model.

2546. MAR08855
   thromboxane A2 [cytosol] → thromboxane A2 [endoplasmic reticulum] Closed in the default model.

2547. MAR08906
   4-hydroxy-17beta-estradiol [cytosol] → 4-hydroxy-17beta-estradiol [endoplasmic reticulum] Closed in the default model.

2548. MAR08919
   mannose [endoplasmic reticulum] → mannose [cytosol]

2549. MAR09625
   1,2-diacylglycerol-LD-PE pool [endoplasmic reticulum] → 1,2-diacylglycerol-LD-PE pool [cytosol]

2550. MAR09626
   sulfate [endoplasmic reticulum] → sulfate [cytosol] Closed in the default model.

2551. MAR09627
   LacCer pool [endoplasmic reticulum] ⇌ LacCer pool [cytosol]

2552. MAR09640
   LacCer pool [cytosol] ⇌ LacCer pool [extracellular]

2553. MAR08202
   LacCer pool [cytosol] ⇌ LacCer pool [lysosome]

2554. MAR08145
   LacCer pool [cytosol] ⇌ LacCer pool [Golgi apparatus]

2555. MAR09628
   GSSG [endoplasmic reticulum] ⇌ GSSG [cytosol]

2556. Oxidized Glutathione Irreversible Active Transport (Rbc)
   ATP [cytosol] + GSSG [cytosol] + H2O [cytosol] → ADP [cytosol] + GSSG [extracellular] + H+ [cytosol] + Pi [cytosol]
   Evidence: PMID 21749716 Closed in the default model.

2557. MAR09629
   gpi_sig [endoplasmic reticulum] ⇌ gpi_sig [cytosol]

2558. MAR09635
   gpi_sig [cytosol] ⇌ gpi_sig [extracellular]

2559. MAR09630
   m3gacpail_prot heparan sulfate [endoplasmic reticulum] ⇌ m3gacpail_prot heparan sulfate [cytosol]

2560. MAR09658
   m3gacpail_prot heparan sulfate [cytosol] ⇌ m3gacpail_prot heparan sulfate [extracellular]

2561. MAR09631
   mem2emgacpail_prot heparan sulfate [endoplasmic reticulum] ⇌ mem2emgacpail_prot heparan sulfate [cytosol]

2562. MAR09663
   mem2emgacpail_prot heparan sulfate [cytosol] ⇌ mem2emgacpail_prot heparan sulfate [extracellular]

2563. MAR09632
   dem2emgacpail_prot heparan sulfate [endoplasmic reticulum] ⇌ dem2emgacpail_prot heparan sulfate [cytosol]

2564. MAR09654
   dem2emgacpail_prot heparan sulfate [cytosol] ⇌ dem2emgacpail_prot heparan sulfate [extracellular]

2565. MAR09633
   dgpi_prot heparan sulfate [endoplasmic reticulum] ⇌ dgpi_prot heparan sulfate [cytosol]

2566. MAR09653
   dgpi_prot heparan sulfate [cytosol] ⇌ dgpi_prot heparan sulfate [extracellular]

2567. MAR09634
   ethanolamine-phosphate [endoplasmic reticulum] → ethanolamine-phosphate [cytosol] Closed in the default model.

2568. Transport of Ethanolamine Phosphate
   ethanolamine-phosphate [extracellular] ⇌ ethanolamine-phosphate [cytosol]

2569. MAR09716
   deoxycholoyl-CoA [endoplasmic reticulum] → deoxycholoyl-CoA [cytosol] Closed in the default model.

2570. MAR09724
   phosphatidate-LD-PC pool [endoplasmic reticulum] → phosphatidate-LD-PC pool [cytosol] Closed in the default model.

2571. MAR09732
   glycophosphatidylinositol-(GPI)-anchored-protein-precursor [endoplasmic reticulum] ⇌ glycophosphatidylinositol-(GPI)-anchored-protein-precursor [cytosol]

2572. MAR09731
   glycophosphatidylinositol-(GPI)-anchored-protein-precursor [cytosol] ⇌ glycophosphatidylinositol-(GPI)-anchored-protein-precursor [extracellular]

2573. 10-Formyltetrahydrofolate Mitochondrial Transport via Diffusion
   10-formyl-THF [cytosol] → 10-formyl-THF [mitochondria]
   Evidence: PMID 11375437 Closed in the default model.

2574. 5-Hydroxy-L-Tryptophan Secretion via Secretory Vesicle (ATP Driven), EC 1.13.11.52
   5-hydroxy-L-tryptophan [cytosol] + ATP [cytosol] + H2O [cytosol] → 5-hydroxy-L-tryptophan [extracellular] + ADP [cytosol] + H+ [cytosol] + Pi [cytosol]
   Genes: SLC18A1 or SLC18A2
   Evidence: PMID 12827358, 15383652 Closed in the default model.

2575. Cholesterol Precursor Intracellular Transport
   provitamin D3 [endoplasmic reticulum] → provitamin D3 [cytosol] Closed in the default model.

2576. Transport of Cholesta-5, 7-Dien-3Beta-Ol, Active Transport, EC 3.1.1.4
   ATP [cytosol] + H2O [cytosol] + provitamin D3 [cytosol] → ADP [cytosol] + H+ [cytosol] + Pi [cytosol] + provitamin D3 [extracellular] Closed in the default model.

2577. Transport of Cholesta-5, 7-Dien-3Beta-Ol, Diffusion, EC 3.1.1.4
   provitamin D3 [cytosol] ⇌ provitamin D3 [extracellular]

2578. Acetyl Coenzyme A Transport
   acetyl-CoA [cytosol] ⇌ acetyl-CoA [endoplasmic reticulum]
   Genes: SLC33A1

2579. Fatty Acid Intracellular Transport
   (7Z,10Z,13Z,16Z)-docosatetraenoyl-CoA [cytosol] ⇌ (7Z,10Z,13Z,16Z)-docosatetraenoyl-CoA [peroxisome]

2580. Adrenaline Secretion via Secretory Vesicle (ATP Driven)
   adrenaline [cytosol] + ATP [cytosol] + H2O [cytosol] → ADP [cytosol] + adrenaline [extracellular] + H+ [cytosol] + Pi [cytosol]
   Genes: SLC18A1 or SLC18A2
   Evidence: PMID 12827358, 15383652 Closed in the default model.

2581. V-Type ATPase, H+ Transporting, Lysosomal, EC 3.6.3.14
   ATP [cytosol] + H2O [cytosol] → ADP [cytosol] + H+ [lysosome] + Pi [cytosol]
   Genes: ((ATP6V0A4 and ATP6V0E1 and ATP6V0B and ATP6V0D2 and ATP6V0C) or (ATP6V0E1 and ATP6V0B and ATP6V0D2 and ATP6V0A2 and ATP6V0C) or (ATP6V0A4 and ATP6V0E1 and ATP6V0B and ATP6V0D1 and ATP6V0C) or (ATP6V0A1 and ATP6V0E1 and ATP6V0B and ATP6V0D2 and ATP6V0C) or (ATP6V0A1 and ATP6V0E1 and ATP6V0B and ATP6V0D1 and ATP6V0C) or (TCIRG1 and ATP6V0E1 and ATP6V0B and ATP6V0D1 and ATP6V0C) or (ATP6V0E1 and ATP6V0B and ATP6V0D1 and ATP6V0A2 and ATP6V0C) or (TCIRG1 and ATP6V0E1 and ATP6V0B and ATP6V0D2 and ATP6V0C)) and ((ATP6V1H and ATP6V1D and ATP6V1A and ATP6V1F and ATP6V1G1 and ATP6V1B2 and ATP6V1C1 and ATP6V1E2) or (ATP6V1H and ATP6V1D and ATP6V1A and ATP6V1B1 and ATP6V1F and ATP6V1G1 and ATP6V1C1 and ATP6V1E2) or (ATP6V1H and ATP6V1D and ATP6V1A and ATP6V1F and ATP6V1G1 and ATP6V1C2 and ATP6V1B2 and ATP6V1E2) or (ATP6V1H and ATP6V1D and ATP6V1A and ATP6V1F and ATP6V1E1 and ATP6V1G1 and ATP6V1B2 and ATP6V1C1) or (ATP6V1H and ATP6V1D and ATP6V1A and ATP6V1B1 and ATP6V1F and ATP6V1E1 and ATP6V1G1 and ATP6V1C1) or (ATP6V1H and ATP6V1D and ATP6V1A and ATP6V1F and ATP6V1B2 and ATP6V1C1 and ATP6V1G2 and ATP6V1E2) or (ATP6V1H and ATP6V1D and ATP6V1A and ATP6V1F and ATP6V1C2 and ATP6V1B2 and ATP6V1G2 and ATP6V1E2) or (ATP6V1H and ATP6V1D and ATP6V1A and ATP6V1F and ATP6V1E1 and ATP6V1B2 and ATP6V1C1 and ATP6V1G2) or (ATP6V1H and ATP6V1D and ATP6V1A and ATP6V1B1 and ATP6V1F and ATP6V1E1 and ATP6V1G3 and ATP6V1C1) or (ATP6V1H and ATP6V1D and ATP6V1A and ATP6V1F and ATP6V1C2 and ATP6V1B2 and ATP6V1G3 and ATP6V1E2) or (ATP6V1H and ATP6V1D and ATP6V1A and ATP6V1B1 and ATP6V1F and ATP6V1E1 and ATP6V1C2 and ATP6V1G2) or (ATP6V1H and ATP6V1D and ATP6V1A and ATP6V1B1 and ATP6V1F and ATP6V1C2 and ATP6V1G2 and ATP6V1E2) or (ATP6V1H and ATP6V1D and ATP6V1A and ATP6V1B1 and ATP6V1F and ATP6V1E1 and ATP6V1C1 and ATP6V1G2) or (ATP6V1H and ATP6V1D and ATP6V1A and ATP6V1F and ATP6V1B2 and ATP6V1G3 and ATP6V1C1 and ATP6V1E2) or (ATP6V1H and ATP6V1D and ATP6V1A and ATP6V1F and ATP6V1E1 and ATP6V1B2 and ATP6V1G3 and ATP6V1C1) or (ATP6V1H and ATP6V1D and ATP6V1A and ATP6V1B1 and ATP6V1F and ATP6V1C1 and ATP6V1G2 and ATP6V1E2) or (ATP6V1H and ATP6V1D and ATP6V1A and ATP6V1B1 and ATP6V1F and ATP6V1G3 and ATP6V1C1 and ATP6V1E2) or (ATP6V1H and ATP6V1D and ATP6V1A and ATP6V1F and ATP6V1E1 and ATP6V1C2 and ATP6V1B2 and ATP6V1G3) or (ATP6V1H and ATP6V1D and ATP6V1A and ATP6V1F and ATP6V1E1 and ATP6V1C2 and ATP6V1B2 and ATP6V1G2) or (ATP6V1H and ATP6V1D and ATP6V1A and ATP6V1B1 and ATP6V1F and ATP6V1E1 and ATP6V1C2 and ATP6V1G3) or (ATP6V1H and ATP6V1D and ATP6V1A and ATP6V1B1 and ATP6V1F and ATP6V1C2 and ATP6V1G3 and ATP6V1E2) or (ATP6V1H and ATP6V1D and ATP6V1A and ATP6V1B1 and ATP6V1F and ATP6V1G1 and ATP6V1C2 and ATP6V1E2) or (ATP6V1H and ATP6V1D and ATP6V1A and ATP6V1B1 and ATP6V1F and ATP6V1E1 and ATP6V1G1 and ATP6V1C2) or (ATP6V1H and ATP6V1D and ATP6V1A and ATP6V1F and ATP6V1E1 and ATP6V1G1 and ATP6V1C2 and ATP6V1B2))
   Evidence: PMID 10224039, 12628346

2582. Benzoate Transport (Diffusion), EC 3.5.1.6
   benzoate [extracellular] ⇌ benzoate [cytosol]

2583. Benzene Transporter, Endoplasmic Reticulum
   benzoate [cytosol] → benzoate [endoplasmic reticulum] Closed in the default model.

2584. Intracellular Transport of Benzoate
   benzoate [cytosol] ⇌ benzoate [mitochondria]

2585. Intracellular Transport, EC 1.1.1.197
   CDP-diacylglycerol-LD-PI pool [cytosol] → CDP-diacylglycerol-LD-PI pool [mitochondria] Closed in the default model.

2586. Fatty Acid Intracellular Transport
   (7Z,10Z,13Z,16Z,19Z)-docosapentaenoyl-CoA [cytosol] ⇌ (7Z,10Z,13Z,16Z,19Z)-docosapentaenoyl-CoA [peroxisome]

2587. Crmp Hs Transport, EC 2.7.7.15
   ceramide-1P pool [cytosol] → ceramide-1P pool [extracellular]
   Evidence: PMID 15585321 Closed in the default model.

2588. Carnitine Transport Peroxisome to Mitochondria
   4,8-dimethylnonanoylcarnitine [peroxisome] → 4,8-dimethylnonanoylcarnitine [mitochondria]
   Evidence: PMID 12814641, 15464416 Closed in the default model.

2589. Bile Acid Intracellular Transport, EC 1.14.19.1
   glycochenodeoxycholate [peroxisome] ⇌ glycochenodeoxycholate [cytosol]

2590. MAR01859
   glycochenodeoxycholate [cytosol] + lepidimoide [cytosol] → glycochenodeoxycholate [extracellular] + lepidimoide [extracellular] Closed in the default model.

2591. Bile Acid Intracellular Transport, EC 1.14.19.1
   glycochenodeoxycholate [extracellular] ⇌ glycochenodeoxycholate [cytosol]

2592. Dihydrofolate Reversible Mitochondrial Transport, EC 2.8.2.2
   dihydrofolate [cytosol] → dihydrofolate [mitochondria]
   Evidence: PMID 11375437 Closed in the default model.

2593. Lipid, Flip-Flop Intracellular Transport, EC 6.3.2.17
   farnesyl-PP [peroxisome] → farnesyl-PP [cytosol]
   Evidence: PMID 12840657 Closed in the default model.

2594. Transport of Farnesyl Diphosphate into the Endoplasmic Reticulum
   farnesyl-PP [cytosol] ⇌ farnesyl-PP [endoplasmic reticulum]

2595. Lipid, Flip-Flop Intracellular Transport, EC 6.3.2.17
   farnesyl-PP [peroxisome] ⇌ farnesyl-PP [endoplasmic reticulum]
   Evidence: PMID 12121718, 12840657, 14713247

2596. Blood Group Intracellular Transport
   Ley Glycolipid [extracellular] → Ley Glycolipid [cytosol] Closed in the default model.

2597. Blood Group Intracellular Transport
   Ley Glycolipid [Golgi apparatus] → Ley Glycolipid [cytosol] Closed in the default model.

2598. Blood Group Intracellular Transport
   Leb Glycolipid [extracellular] → Leb Glycolipid [cytosol] Closed in the default model.

2599. Blood Group Intracellular Transport, EC 3.2.1.51
   Leb Glycolipid [Golgi apparatus] → Leb Glycolipid [cytosol] Closed in the default model.

2600. Transport of Galactosyl Glucosyl Ceramide, EC 3.2.1.23
   Galactosyl Glucosyl Ceramide [cytosol] ⇌ Galactosyl Glucosyl Ceramide [Golgi apparatus]

2601. Transport of Galactosyl Glucosyl Ceramide, EC 3.2.1.23
   Galactosyl Glucosyl Ceramide [cytosol] ⇌ Galactosyl Glucosyl Ceramide [lysosome]

2602. Bile Acid Intracellular Transport
   glycocholate [peroxisome] → glycocholate [cytosol] Closed in the default model.

2603. MAR01852
   glycocholate [cytosol] + lepidimoide [cytosol] → glycocholate [extracellular] + lepidimoide [extracellular]
   Genes: SLC10A1
   Evidence: PMID 15975683 Closed in the default model.

2604. MAR08879
   glycocholate [extracellular] + HCO3- [cytosol] → glycocholate [cytosol] + HCO3- [extracellular]
   Genes: SLCO1A2 or SLCO1B3 or SLCO1B1 Closed in the default model.

2605. Bile Acid Intracellular Transport, EC 2.4.1.88
   glycocholate [extracellular] → glycocholate [cytosol] Closed in the default model.

2606. Transport of Guanosine-5'-Diphosphate, EC 2.1.2.10
   GDP [cytosol] → GDP [Golgi apparatus] Closed in the default model.

2607. Secretion of L-Glycerate, EC 1.2.3.5
   (S)-Glycerate [cytosol] → (S)-Glycerate [extracellular]
   Evidence: PMID 9604805

2608. Transport of Trans-Hexadec-2-Enoyl Coenzyme A
   (2E)-hexadecenoyl-CoA [cytosol] ⇌ (2E)-hexadecenoyl-CoA [peroxisome]

2609. H+/K+ Gastric/Non-Gastric P-ATPase And ABC ATPase, EC 3.6.3.10
   ATP [cytosol] + H2O [cytosol] + K+ [extracellular] → ADP [cytosol] + H+ [extracellular] + K+ [cytosol] + Pi [cytosol]
   Genes: ATP4A and ATP4B
   Evidence: PMID 2160952, 7900835 Closed in the default model.

2610. Hydroxymethylglutaryl Coenzyme A Reversible Peroxisomal Transport
   HMG-CoA [cytosol] → HMG-CoA [peroxisome]
   Evidence: PMID 14713247 Closed in the default model.

2611. H Transporter, Endoplasmic Reticulum
   H+ [cytosol] → H+ [endoplasmic reticulum] Closed in the default model.

2612. H Transporter, Peroxisome
   H+ [cytosol] ⇌ H+ [peroxisome]

2613. Lactose Transport from Golgi to Extracellular (Via Vesicle), EC 1.14.13.9
   lactose [Golgi apparatus] → lactose [extracellular] Closed in the default model.

2614. Transport of Lipoate  via Sodium Symport
   ATP [cytosol] + H2O [cytosol] + lipoic acid [extracellular] + Na+ [extracellular] → ADP [cytosol] + H+ [cytosol] + lipoic acid [cytosol] + Na+ [cytosol] + Pi [cytosol]
   Genes: SLC5A6
   Evidence: PMID 10329687, 10334869, 12646417, 15561972, 9516450

2615. Lysophosphatidylcholine Transport
   2-lysolecithin pool [extracellular] ⇌ 2-lysolecithin pool [cytosol]
   Evidence: PMID 9430701

2616. Monoacylglycerol 2 Transport, EC 1.2.1.5
   1-acylglycerol-3P pool [extracellular] → 1-acylglycerol-3P pool [cytosol]
   Evidence: PMID 10344773 Closed in the default model.

2617. Sodium Transport (Uniport)
   Na+ [extracellular] → Na+ [cytosol]
   Genes: SLC5A1 or SLC5A5 or SLC5A3
   Evidence: PMID 10893432, 11024018, 11034615, 12679487, 12748858, 1372904, 15546855, 2490366, 7537337, 7789985, 8063771, 8559252, 8806637, 9341168 Closed in the default model.

2618. Sodium/Ammonium Proton Antiporter
   Na+ [cytosol] + NH4+ [extracellular] ⇌ Na+ [extracellular] + NH4+ [cytosol]
   Genes: SLC9A3 or SLC9A1 or SLC9A2
   Evidence: PMID 10444453, 12845533, 2536298, 2581505, 7631746, 8199403, 8595899

2619. Transport of Ammonium ion via Proton Antiport, EC 2.7.4.6
   H+ [extracellular] + NH4+ [cytosol] → H+ [cytosol] + NH4+ [extracellular]
   Genes: RHAG or RHBG
   Evidence: PMID 10444453, 11024028, 12920597, 1417776, 14966114, 15284342, 8595899 Closed in the default model.

2620. Fatty Acid Intracellular Transport
   octanoyl-CoA [cytosol] ⇌ octanoyl-CoA [peroxisome]

2621. Oxalate Transport Out of Peroxisome, EC 4.1.1.23
   oxalate [peroxisome] → oxalate [cytosol]
   Evidence: PMID 15240345 Closed in the default model.

2622. Phosphatidate Transport, Nuclear
   phosphatidate-LD-TAG pool [cytosol] → phosphatidate-LD-TAG pool [nucleus] Closed in the default model.

2623. Phosphatidylcholine Flippase, EC 3.6.3.1
   ATP [cytosol] + H2O [cytosol] + PC-LD pool [mitochondria] → ADP [cytosol] + H+ [cytosol] + PC-LD pool [cytosol] + Pi [cytosol]
   Genes: ATP10A
   Evidence: PMID 10856717, 11353404

2624. MAR00476
   ATP [cytosol] + H2O [cytosol] + PC-LD pool [cytosol] → ADP [cytosol] + H+ [cytosol] + PC-LD pool [extracellular] + Pi [cytosol]
   Genes: ABCB4 or ABCA1
   Evidence: PMID 16858612 Closed in the default model.

2625. MAR00734
   PC-LD pool [cytosol] ⇌ PC-LD pool [Golgi apparatus]

2626. Transport of Phosphatidylcholine
   PC-LD pool [cytosol] → PC-LD pool [extracellular]

2627. Phosphatidylcholine Scramblase
   PC-LD pool [cytosol] → PC-LD pool [nucleus] Closed in the default model.

2628. Fatty Acid Transport via Diffusion, EC 1.14.99.1
   Phytanate [extracellular] ⇌ Phytanate [cytosol]

2629. Phosphate Transport, Endoplasmic Reticulum
   Pi [endoplasmic reticulum] → Pi [cytosol]
   Genes: SLC37A4
   Evidence: PMID 11879177 Closed in the default model.

2630. Phosphate Transporter, Peroxisome, EC 2.4.1.198
   Pi [cytosol] ⇌ Pi [peroxisome]

2631. Transport of Pristanal, Peroxisomal
   2(S)-pristanal [peroxisome] ⇌ 2(S)-pristanal [cytosol]

2632. Transport of Pristanic Acid, Peroxisomal, EC 1.13.11.27
   pristanic acid [peroxisome] → pristanic acid [cytosol] Closed in the default model.

2633. Transport (ATP-Dependent) into Extracellular Space
   ATP [cytosol] + H2O [cytosol] + pristanic acid [cytosol] → ADP [cytosol] + H+ [cytosol] + Pi [cytosol] + pristanic acid [extracellular]
   Evidence: PMID 9831619, 5555776, 23104810

2634. Fatty Acid Retinol Efflux
   retinyl-ester [cytosol] → retinyl-ester [extracellular]
   Evidence: PMID 1503811

2635. Fatty Acid Retinol Efflux (9-Cis)
   Fatty Acid 9-Cis-Retinol [cytosol] → Fatty Acid 9-Cis-Retinol [extracellular]
   Evidence: PMID 1503811 Closed in the default model.

2636. Ser/Thr Transport (from Golgi to Lysosome)
   Protein-Linked Serine Or Threonine Residue (O-Glycosylation Site) [Golgi apparatus] → Protein-Linked Serine Or Threonine Residue (O-Glycosylation Site) [lysosome]
   Evidence: PMID 10811962, 11161786 Closed in the default model.